A KEGG organism pathway
Organism: Bacillus rugosus (Prokaryotes > Bacteria > Bacilli > Bacillus)
Genes are placed on KEGG's reference pathway by orthology. The organism may not use every step.

[Reaction sequence 1]
1) Pyruvate => (S)-2-Acetolactate. (S)-2-Acetolactate + CO2 <=> 2 Pyruvate (R00226, EC 2.2.1.6). Catalysed by acetolactate synthase I/II/III large subunit: ilvB (M0696_14145), alsS (M0696_18265); acetolactate synthase I/III small subunit: ilvN (M0696_14140).
2) (S)-2-Acetolactate <=> 3-Hydroxy-3-methyl-2-oxobutanoic acid (R05071, EC 1.1.1.86). Catalysed by ketol-acid reductoisomerase: ilvC (M0696_14135).
3) 3-Hydroxy-3-methyl-2-oxobutanoic acid => (R)-2,3-Dihydroxy-3-methylbutanoate. (R)-2,3-Dihydroxy-3-methylbutanoate + NADP+ <=> 3-Hydroxy-3-methyl-2-oxobutanoic acid + NADPH + H+ (R04440, EC 1.1.1.86). Catalysed by ketol-acid reductoisomerase: ilvC.
- Alternative to steps 2-3: (S)-2-Acetolactate => (R)-2,3-Dihydroxy-3-methylbutanoate. (R)-2,3-Dihydroxy-3-methylbutanoate + NADP+ <=> (S)-2-Acetolactate + NADPH + H+ (R04439, EC 1.1.1.86). Catalysed by ketol-acid reductoisomerase: ilvC.
4) (R)-2,3-Dihydroxy-3-methylbutanoate => 3-Methyl-2-oxobutanoic acid. (R)-2,3-Dihydroxy-3-methylbutanoate <=> 3-Methyl-2-oxobutanoic acid + H2O (R04441, EC 4.2.1.9). Catalysed by dihydroxy-acid dehydratase: ilvD (M0696_10765).
5) 3-Methyl-2-oxobutanoic acid <=> L-Valine. L-Valine + 2-Oxoglutarate <=> 3-Methyl-2-oxobutanoic acid + L-Glutamate (R01214, EC 2.6.1.42). Catalysed by branched-chain amino acid aminotransferase: M0696_01415, M0696_19580.
6) New starting compound: 2-Oxobutanoate => (S)-2-Aceto-2-hydroxybutanoate. Pyruvate + 2-Oxobutanoate <=> (S)-2-Aceto-2-hydroxybutanoate + CO2 (R08648, EC 2.2.1.6). Catalysed by acetolactate synthase I/II/III large subunit: ilvB, alsS; acetolactate synthase I/III small subunit: ilvN.
7) (S)-2-Aceto-2-hydroxybutanoate <=> (R)-3-Hydroxy-3-methyl-2-oxopentanoate (R05069, EC 1.1.1.86). Catalysed by ketol-acid reductoisomerase: ilvC.
8) (R)-3-Hydroxy-3-methyl-2-oxopentanoate => (R)-2,3-Dihydroxy-3-methylpentanoate. (R)-2,3-Dihydroxy-3-methylpentanoate + NADP+ <=> (R)-3-Hydroxy-3-methyl-2-oxopentanoate + NADPH + H+ (R05068, EC 1.1.1.86). Catalysed by ketol-acid reductoisomerase: ilvC.
9) (R)-2,3-Dihydroxy-3-methylpentanoate => (S)-3-Methyl-2-oxopentanoic acid. (R)-2,3-Dihydroxy-3-methylpentanoate <=> (S)-3-Methyl-2-oxopentanoic acid + H2O (R05070, EC 4.2.1.9). Catalysed by dihydroxy-acid dehydratase: ilvD.
10) (S)-3-Methyl-2-oxopentanoic acid <=> L-Isoleucine. L-Isoleucine + 2-Oxoglutarate <=> (S)-3-Methyl-2-oxopentanoic acid + L-Glutamate (R02199, EC 2.6.1.42). Catalysed by branched-chain amino acid aminotransferase: M0696_01415, M0696_19580.

[Reaction sequence 2]
1) Oxaloacetate + Acetyl-CoA => Citrate. Citrate + CoA <=> Acetyl-CoA + H2O + Oxaloacetate (R00351, EC 2.3.3.1, 2.3.3.5). Catalysed by citrate synthase: citA (M0696_05330), mmgD (M0696_11970), citZ (M0696_14595).
2) Citrate => Isocitrate. Citrate <=> cis-Aconitate + H2O (R01325, EC 4.2.1.3). Catalysed by aconitate hydratase: acnA (M0696_09730). Then: Isocitrate <=> cis-Aconitate + H2O (R01900, EC 4.2.1.3). Catalysed by aconitate hydratase: acnA. Alternatively: Citrate <=> Isocitrate (R01324, EC 4.2.1.3). Catalysed by aconitate hydratase: acnA.
3) Isocitrate => 2-Oxoglutarate. Isocitrate + NADP+ <=> Oxalosuccinate + NADPH + H+ (R01899, EC 1.1.1.42). Catalysed by isocitrate dehydrogenase: icd (M0696_14590). Then: Oxalosuccinate <=> 2-Oxoglutarate + CO2 (R00268, EC 1.1.1.42). Catalysed by isocitrate dehydrogenase: icd. Alternatively: Isocitrate + NADP+ <=> 2-Oxoglutarate + CO2 + NADPH + H+ (R00267, EC 1.1.1.42). Catalysed by isocitrate dehydrogenase: icd.

[Reaction sequence 3]
1) L-Glutamate => N-Acetyl-L-glutamate. Acetyl-CoA + L-Glutamate <=> CoA + N-Acetyl-L-glutamate (R00259, EC 2.3.1.1). Catalysed by glutamate N-acetyltransferase / amino-acid N-acetyltransferase: argJ (M0696_06180); N-acetylglutamate synthase: M0696_10265.
2) N-Acetyl-L-glutamate => N-Acetyl-L-glutamate 5-phosphate. ATP + N-Acetyl-L-glutamate <=> ADP + N-Acetyl-L-glutamate 5-phosphate (R02649, EC 2.7.2.8). Catalysed by acetylglutamate kinase: argB (M0696_06185).
3) N-Acetyl-L-glutamate 5-phosphate => N-Acetyl-L-glutamate 5-semialdehyde. N-Acetyl-L-glutamate 5-semialdehyde + Orthophosphate + NADP+ <=> N-Acetyl-L-glutamate 5-phosphate + NADPH + H+ (R03443, EC 1.2.1.38). Catalysed by N-acetyl-gamma-glutamyl-phosphate reductase: argC (M0696_06175).
4) N-Acetyl-L-glutamate 5-semialdehyde => N-Acetylornithine. N-Acetylornithine + 2-Oxoglutarate <=> N-Acetyl-L-glutamate 5-semialdehyde + L-Glutamate (R02283, EC 2.6.1.11). Catalysed by acetylornithine/N-succinyldiaminopimelate aminotransferase: M0696_06190.
5) N-Acetylornithine => L-Ornithine. N-Acetylornithine + H2O <=> Acetate + L-Ornithine (R00669, EC 3.5.1.16). Catalysed by acetylornithine deacetylase: M0696_10610. Alternatively: N-Acetylornithine + L-Glutamate <=> L-Ornithine + N-Acetyl-L-glutamate (R02282, EC 2.3.1.35). Catalysed by glutamate N-acetyltransferase / amino-acid N-acetyltransferase: argJ.

[Reaction sequence 4]
1) 3-Methyl-2-oxobutanoic acid + Acetyl-CoA => alpha-Isopropylmalate. alpha-Isopropylmalate + CoA <=> Acetyl-CoA + 3-Methyl-2-oxobutanoic acid + H2O (R01213, EC 2.3.3.13). Catalysed by 2-isopropylmalate synthase: M0696_14130.
2) alpha-Isopropylmalate => (2R,3S)-3-Isopropylmalate. alpha-Isopropylmalate <=> 2-Isopropylmaleate + H2O (R03968, EC 4.2.1.33). Catalysed by 3-isopropylmalate/(R)-2-methylmalate dehydratase large subunit: leuC (M0696_14120); 3-isopropylmalate/(R)-2-methylmalate dehydratase small subunit: leuD (M0696_14115). Then: (2R,3S)-3-Isopropylmalate <=> 2-Isopropylmaleate + H2O (R04001, EC 4.2.1.33). Catalysed by 3-isopropylmalate/(R)-2-methylmalate dehydratase large subunit: leuC; 3-isopropylmalate/(R)-2-methylmalate dehydratase small subunit: leuD.
3) (2R,3S)-3-Isopropylmalate => 4-Methyl-2-oxopentanoate. (2R,3S)-3-Isopropylmalate + NAD+ <=> (2S)-2-Isopropyl-3-oxosuccinate + NADH + H+ (R04426, EC 1.1.1.85). Catalysed by 3-isopropylmalate dehydrogenase: leuB (M0696_14125), M0696_17355. Then: 4-Methyl-2-oxopentanoate + CO2 <=> (2S)-2-Isopropyl-3-oxosuccinate (R01652). Non-enzymatic.

[Reaction sequence 5 (genes listed for only part of it)]
1) Pyruvate => (R)-2-Methylmalate. Reaction R07399. No gene is listed for this step.
2) (R)-2-Methylmalate => 2-Methylmaleate. (R)-2-Methylmalate <=> 2-Methylmaleate + H2O (R03896, EC 4.2.1.35). Catalysed by 3-isopropylmalate/(R)-2-methylmalate dehydratase large subunit: leuC; 3-isopropylmalate/(R)-2-methylmalate dehydratase small subunit: leuD.
3) 2-Methylmaleate => D-erythro-3-Methylmalate. 2-Methylmaleate + H2O <=> D-erythro-3-Methylmalate (R03898, EC 4.2.1.35). Catalysed by 3-isopropylmalate/(R)-2-methylmalate dehydratase large subunit: leuC; 3-isopropylmalate/(R)-2-methylmalate dehydratase small subunit: leuD.
4) D-erythro-3-Methylmalate => 2-Oxobutanoate. 2-Oxobutanoate + CO2 + NADH + H+ <=> D-erythro-3-Methylmalate + NAD+ (R00994, EC 1.1.1.85). Catalysed by 3-isopropylmalate dehydrogenase: leuB, M0696_17355.

[Further reactions]
- L-Aspartate => 4-Phospho-L-aspartate. ATP + L-Aspartate <=> ADP + 4-Phospho-L-aspartate (R00480, EC 2.7.2.4). Catalysed by aspartate kinase: M0696_02195, dapG (M0696_09065), M0696_14260.
- 4-Phospho-L-aspartate => L-Aspartate 4-semialdehyde. L-Aspartate 4-semialdehyde + Orthophosphate + NADP+ <=> 4-Phospho-L-aspartate + NADPH + H+ (R02291, EC 1.2.1.11). Catalysed by aspartate-semialdehyde dehydrogenase: asd (M0696_09060).
- Links 2-Oxoglutarate + L-Phenylalanine and L-Glutamate + Phenylpyruvate. L-Phenylalanine + 2-Oxoglutarate <=> Phenylpyruvate + L-Glutamate (R00694, EC 2.6.1.1). Catalysed by aspartate aminotransferase: aspB (M0696_11045); aspartate aminotransferase: M0696_05405.
- Links 2-Oxoglutarate + L-Tyrosine and L-Glutamate + 3-(4-Hydroxyphenyl)pyruvate. L-Tyrosine + 2-Oxoglutarate <=> 3-(4-Hydroxyphenyl)pyruvate + L-Glutamate (R00734, EC 2.6.1.1). Catalysed by aspartate aminotransferase: aspB; aspartate aminotransferase: M0696_05405.
- 2-Oxoglutarate => Succinyl-CoA. 2-Oxoglutarate + CoA + NAD+ <=> Succinyl-CoA + CO2 + NADH + H+ (R08549, EC 1.2.1.105). Catalysed by 2-oxoglutarate dehydrogenase E1 component: sucA (M0696_10415); dihydrolipoyl dehydrogenase: acoL (M0696_04570), lpdA (M0696_07975), lpdA (M0696_11930); 2-oxoglutarate dehydrogenase E2 component (dihydrolipoamide succinyltransferase): odhB (M0696_10410).
- 2-Oxoadipate => Glutaryl-CoA. 2-Oxoadipate + CoA + NAD+ <=> Glutaryl-CoA + CO2 + NADH + H+ (R01933, EC 1.2.1.-). Catalysed by dihydrolipoyl dehydrogenase: acoL, lpdA; 2-oxoglutarate dehydrogenase E2 component (dihydrolipoamide succinyltransferase): odhB.
- Pyruvate => Acetyl-CoA. Pyruvate + CoA + NAD+ <=> Acetyl-CoA + CO2 + NADH + H+ (R00209, EC 1.2.1.104). Catalysed by pyruvate dehydrogenase E1 component subunit alpha: pdhA (M0696_07960); pyruvate dehydrogenase E1 component subunit beta: pdhB (M0696_07965); dihydrolipoyl dehydrogenase: acoL, lpdA; pyruvate dehydrogenase E2 component (dihydrolipoyllysine-residue acetyltransferase): M0696_04565, pdhC (M0696_07970).
- (S)-2-Acetolactate => (R)-Acetoin. (S)-2-Acetolactate <=> (R)-Acetoin + CO2 (R02948, EC 4.1.1.5). Catalysed by acetolactate decarboxylase: budA (M0696_18260).
- 3-Methyl-2-oxobutanoic acid => 2-Methylpropanoyl-CoA. 3-Methyl-2-oxobutanoic acid + CoA + NAD+ <=> 2-Methylpropanoyl-CoA + CO2 + NADH + H+ (R01210, EC 1.2.1.25). Catalysed by 2-oxoisovalerate dehydrogenase E1 component subunit alpha: bfmBAA (M0696_11925); 2-oxoisovalerate dehydrogenase E1 component subunit beta: bfmBAB (M0696_11920); dihydrolipoyl dehydrogenase: acoL, lpdA; 2-oxoisovalerate dehydrogenase E2 component (dihydrolipoyl transacylase): M0696_11915.
- 2-Oxobutanoate <=> (S)-2-Aminobutanoate. (S)-2-Aminobutanoate + 2-Oxoglutarate <=> 2-Oxobutanoate + L-Glutamate (R10991, EC 2.6.1.42). Catalysed by branched-chain amino acid aminotransferase: M0696_01415, M0696_19580.
- (S)-3-Methyl-2-oxopentanoic acid => (S)-2-Methylbutanoyl-CoA. (S)-3-Methyl-2-oxopentanoic acid + CoA + NAD+ <=> (S)-2-Methylbutanoyl-CoA + CO2 + NADH + H+ (R03171, EC 1.2.1.25). Catalysed by 2-oxoisovalerate dehydrogenase E1 component subunit alpha: bfmBAA; 2-oxoisovalerate dehydrogenase E1 component subunit beta: bfmBAB; dihydrolipoyl dehydrogenase: acoL, lpdA; 2-oxoisovalerate dehydrogenase E2 component (dihydrolipoyl transacylase): M0696_11915.
- Oxaloacetate <=> L-Aspartate. L-Aspartate + 2-Oxoglutarate <=> Oxaloacetate + L-Glutamate (R00355, EC 2.6.1.1). Catalysed by aspartate aminotransferase: aspB; aspartate aminotransferase: M0696_05405.
- alpha-Isopropylmalate => (2R,3S)-3-Isopropylmalate. (2R,3S)-3-Isopropylmalate <=> alpha-Isopropylmalate (R10170, EC 4.2.1.33). Catalysed by 3-isopropylmalate/(R)-2-methylmalate dehydratase large subunit: leuC; 3-isopropylmalate/(R)-2-methylmalate dehydratase small subunit: leuD.
- (2R,3S)-3-Isopropylmalate => 4-Methyl-2-oxopentanoate. (2R,3S)-3-Isopropylmalate + NAD+ <=> 4-Methyl-2-oxopentanoate + CO2 + NADH + H+ (R10052, EC 1.1.1.85). Catalysed by 3-isopropylmalate dehydrogenase: leuB, M0696_17355.
- 4-Methyl-2-oxopentanoate <=> L-Leucine. L-Leucine + 2-Oxoglutarate <=> 4-Methyl-2-oxopentanoate + L-Glutamate (R01090, EC 2.6.1.42). Catalysed by branched-chain amino acid aminotransferase: M0696_01415, M0696_19580.
- 4-Methyl-2-oxopentanoate => 3-Methylbutanoyl-CoA. 4-Methyl-2-oxopentanoate + CoA + NAD+ <=> 3-Methylbutanoyl-CoA + CO2 + NADH + H+ (R01651, EC 1.2.1.25). Catalysed by 2-oxoisovalerate dehydrogenase E1 component subunit alpha: bfmBAA; 2-oxoisovalerate dehydrogenase E1 component subunit beta: bfmBAB; dihydrolipoyl dehydrogenase: acoL, lpdA; 2-oxoisovalerate dehydrogenase E2 component (dihydrolipoyl transacylase): M0696_11915.
- 2-(2'-Methylthio)ethylmalic acid <=> 3-(2'-Methylthio)ethylmalic acid (R08620, EC 4.2.1.170). Catalysed by 3-isopropylmalate/(R)-2-methylmalate dehydratase large subunit: leuC.
- Links 2-Oxo-5-methylthiopentanoic acid and Homomethionine. 2-Oxo-5-methylthiopentanoic acid + L-Amino acid <=> Homomethionine + 2-Oxo acid (R08622, EC 2.6.1.-). Catalysed by branched-chain amino acid aminotransferase: M0696_01415, M0696_19580.
- 2-(3'-Methylthio)propylmalic acid <=> 3-(3'-Methylthio)propylmalic acid (R08624, EC 4.2.1.170). Catalysed by 3-isopropylmalate/(R)-2-methylmalate dehydratase large subunit: leuC.
- Links 2-Oxo-6-methylthiohexanoic acid and Dihomomethionine. 2-Oxo-6-methylthiohexanoic acid + L-Amino acid <=> Dihomomethionine + 2-Oxo acid (R08626, EC 2.6.1.-). Catalysed by branched-chain amino acid aminotransferase: M0696_01415, M0696_19580.
- 2-(4'-Methylthio)butylmalic acid <=> 3-(4'-Methylthio)butylmalic acid (R08628, EC 4.2.1.170). Catalysed by 3-isopropylmalate/(R)-2-methylmalate dehydratase large subunit: leuC.
- 2-(5'-Methylthio)pentylmalic acid <=> 3-(5'-Methylthio)pentylmalic acid (R08634, EC 4.2.1.170). Catalysed by 3-isopropylmalate/(R)-2-methylmalate dehydratase large subunit: leuC.
- 2-(6'-Methylthio)hexylmalic acid <=> 3-(6'-Methylthio)hexylmalic acid (R08641, EC 4.2.1.170). Catalysed by 3-isopropylmalate/(R)-2-methylmalate dehydratase large subunit: leuC.
- 2-(7'-Methylthio)heptylmalic acid <=> 3-(7'-Methylthio)heptylmalic acid (R08645, EC 4.2.1.170). Catalysed by 3-isopropylmalate/(R)-2-methylmalate dehydratase large subunit: leuC.

Name of this pathway: 2-Oxocarboxylic acid metabolism - Bacillus rugosus
KEGG pathway bry01210
Class: Pathway map

[Modules complete in this genome]
- Valine/isoleucine biosynthesis, pyruvate => valine / 2-oxobutanoate => isoleucine (M00019)
- Ornithine biosynthesis, glutamate => ornithine (M00028)
- Citrate cycle, first carbon oxidation, oxaloacetate => 2-oxoglutarate (M00010)
- Citrate cycle, second carbon oxidation, 2-oxoglutarate => oxaloacetate (M00011)
- Leucine biosynthesis, 2-oxoisovalerate => 2-oxoisocaproate (M00432)
- Pyruvate oxidation, pyruvate => acetyl-CoA (M00307)
